AGORA 1.03 Lactobacillus buchneri ATCC 11577: Glycerophospholipid metabolism
Organism: Lactobacillus buchneri ATCC 11577
141 reactions and 23 genes.

reaction | equation | compartment | EC | gene rule | PMID
13PPDHr: 1,3-propanediol dehydrogenase, reversible | 3-Hydroxypropanal + H+ + NADH ⇌ Propane-1,3-diol + NAD+ | cytosol | - | 525318.3.peg.688 | -
AIHPDCOATA: 14-methyl-hexa-decanoyl-ACP[acyl-carrier-protein] transferase | 14-methyl-hexa-decanoyl-ACP + CoA ⇌ acyl carrier protein + fa12coa,Anteiso-C17:0 CoA Anteisoheptadecanoyl-CoA | cytosol | - | 525318.3.peg.1365 | -
2MBCOATA: 2-methylbutanoyl-CoA[acyl-carrier-protein] transferase | 2-methylbutanoyl-CoA(4-) + acyl carrier protein ⇌ 2-methylbutanoyl-ACP,2-methylbutyryl-ACP + CoA | cytosol | - | 525318.3.peg.1365 | -
AIPDCOATA: 12-methyl-tetra-decanoyl-ACP[acyl-carrier-protein] transferase | 12-methyl-tetra-decanoyl-ACP + CoA ⇌ acyl carrier protein + fa4coa,Anteiso-C15:0 CoA Anteisopentadecanoyl-CoA | cytosol | - | 525318.3.peg.1365 | -
IBCOATA: 2-methylpropionyl-CoA[acyl-carrier-protein] transferase | acyl carrier protein + isobutyryl-CoA(4-) ⇌ 2-methylpropionyl-ACP,isobutyryl-ACP + CoA | cytosol | - | 525318.3.peg.1365 | -
IHDCOATA: 14-methyl-pentadecanoyl-ACP[acyl-carrier-protein] transferase | 14-methyl-pentadecanoyl-ACP + CoA ⇌ acyl carrier protein + fa6coa,Iso-C16:0 CoA Isohexadecanoyl-CoA | cytosol | - | 525318.3.peg.1365 | -
IHPDCOATA: 15-methyl-hexa-decanoyl-ACP[acyl-carrier-protein] transferase | 15-methyl-hexa-decanoyl-ACP + CoA ⇌ acyl carrier protein + fa11coa, Iso-C17:0 CoA Isoheptadecanoyl-CoA | cytosol | - | 525318.3.peg.1365 | -
IPDCOATA: 13-methyl-tetra-decanoyl-ACP[acyl-carrier-protein] transferase | 13-methyl-tetra-decanoyl-ACP + CoA ⇌ acyl carrier protein + fa3coa,Iso-C15:0 CoA Isopentadecanoyl-CoA | cytosol | - | 525318.3.peg.1365 | -
ITDCOATA: 12-methyl-tridecanoyl-ACP[acyl-carrier-protein] transferase | 12-methyl-tridecanoyl-ACP + CoA ⇌ acyl carrier protein + fa1coa,Iso-C14:0 CoA Isotetradecanoyl-CoA | cytosol | - | 525318.3.peg.1365 | -
IVCOATA: 3-methylbutanoyl-CoA[acyl-carrier-protein] transferase | acyl carrier protein + Isovaleryl-CoA ⇌ 3-methylbutanoyl-ACP,isovaleryl-ACP + CoA | cytosol | - | 525318.3.peg.1365 | -
PMTCOATA: hexadecanoyl-ACP[acyl-carrier-protein] transferase | CoA + Palmitoyl-ACP (n-C16:0ACP) ⇌ acyl carrier protein + Palmitoyl-CoA (n-C16:0CoA) | cytosol | - | 525318.3.peg.1365 | -
STCOATA: stearyl-ACP[acyl-carrier-protein] transferase | CoA + Octadecanoyl-ACP (n-C18:0ACP) ⇌ acyl carrier protein + Stearoyl-CoA (n-C18:0CoA) | cytosol | - | 525318.3.peg.1365 | -
TDCOATA: tetradecanoyl-ACP[acyl-carrier-protein] transferase | CoA + Myristoyl-ACP (n-C14:0ACP) ⇌ acyl carrier protein + Tetradecanoyl-CoA (n-C14:0CoA) | cytosol | - | 525318.3.peg.1365 | -
ACOAAGPAT140: myristoyl-1-acylglycerol-3-phosphate O-acyltransferase | 1-tetradecanoyl-sn-glycerol 3-phosphate + Tetradecanoyl-CoA (n-C14:0CoA) → CoA + 1,2-ditetradecanoyl-sn-glycerol 3-phosphate | cytosol | - | 525318.3.peg.1938 | -
DASYN140: CDP-diacylglycerol synthetase (n-C14:0) | CTP + H+ + 1,2-ditetradecanoyl-sn-glycerol 3-phosphate → CDP-1,2-ditetradecanoylglycerol + Diphosphate | cytosol | 2.7.7.41 | 525318.3.peg.1949 | -
PGSA140: Phosphatidylglycerol synthase (n-C14:0) | CDP-1,2-ditetradecanoylglycerol + Glycerol 3-phosphate → CMP + H+ + Phosphatidylglycerophosphate (ditetradecanoyl, n-C14:0) | cytosol | - | 525318.3.peg.1887 | -
ACOAAGPAT180: stearoyl-1-acylglycerol-3-phosphate O-acyltransferase | 1-octadecanoyl-sn-glycerol 3-phosphate + Stearoyl-CoA (n-C18:0CoA) → CoA + 1,2-dioctadecanoyl-sn-glycerol 3-phosphate | cytosol | - | 525318.3.peg.1938 | -
DASYN180: CDP-diacylglycerol synthetase (n-C18:0) | CTP + H+ + 1,2-dioctadecanoyl-sn-glycerol 3-phosphate → CDP-1,2-dioctadecanoylglycerol + Diphosphate | cytosol | 2.7.7.41 | 525318.3.peg.1949 | -
PGSA180: Phosphatidylglycerol synthase (n-C18:0) | CDP-1,2-dioctadecanoylglycerol + Glycerol 3-phosphate → CMP + H+ + Phosphatidylglycerophosphate (dioctadecanoyl, n-C18:0) | cytosol | 2.7.8.5 | 525318.3.peg.1887 | -
ACOAAGPAT160: palmitoyl-1-acylglycerol-3-phosphate O-acyltransferase | 1-hexadecanoyl-sn-glycerol 3-phosphate + Palmitoyl-CoA (n-C16:0CoA) → CoA + 1,2-dihexadecanoyl-sn-glycerol 3-phosphate | cytosol | - | 525318.3.peg.1938 | -
DASYN160: CDP-diacylglycerol synthetase (n-C16:0) | CTP + H+ + 1,2-dihexadecanoyl-sn-glycerol 3-phosphate → CDP-1,2-dihexadecanoylglycerol + Diphosphate | cytosol | 2.7.7.41 | 525318.3.peg.1949 | -
PGSA160: Phosphatidylglycerol synthase (n-C16:0) | CDP-1,2-dihexadecanoylglycerol + Glycerol 3-phosphate → CMP + H+ + Phosphatidylglycerophosphate (dihexadecanoyl, n-C16:0) | cytosol | 2.7.8.5 | 525318.3.peg.1887 | -
ACOAAGPATI14: isotetradecanoyl-1-acylglycerol-3-phosphate O-acyltransferase | 1-isotetradecanoyl-sn-glycerol 3-phosphate (12-methyl-tridecanoyl, iso-C14) + fa1coa,Iso-C14:0 CoA Isotetradecanoyl-CoA → CoA + H+ + 1,2-diisotetradecanoyl-sn-glycerol 3-phosphate (12-methyl-tridecanoyl, iso-C14) | cytosol | - | 525318.3.peg.1938 | -
DASYNI14: isotetradecanoyl-phosphatidate cytidylyltransferase | CTP + H+ + 1,2-diisotetradecanoyl-sn-glycerol 3-phosphate (12-methyl-tridecanoyl, iso-C14) → CDP-1,2-diisotetradecanoylglycerol (12-methyl-tridecanoyl, iso-C14) + Diphosphate | cytosol | - | 525318.3.peg.1949 | -
PGSAI14: isotetradecanoyl-CDPdiacylglycerolsn-glycerol-3-phosphate 3-phosphatidyltransferase | CDP-1,2-diisotetradecanoylglycerol (12-methyl-tridecanoyl, iso-C14) + Glycerol 3-phosphate → CMP + H+ + Phosphatidylglycerophosphate (12-methyltridecanoyl, iso-C14) | cytosol | - | 525318.3.peg.1887 | -
G3PATI14: isotetradecanoyl-glycerol-3-phosphate O-acyltransferase | Glycerol 3-phosphate + H+ + fa1coa,Iso-C14:0 CoA Isotetradecanoyl-CoA → 1-isotetradecanoyl-sn-glycerol 3-phosphate (12-methyl-tridecanoyl, iso-C14) + CoA | cytosol | - | 525318.3.peg.2203 and 525318.3.peg.2219 | -
ACOAAGPATI15: isopentadecanoyl-1-acylglycerol-3-phosphate O-acyltransferase | 1-isopentadecanoyl-sn-glycerol 3-phosphate (13-methyl-tetradecanoyl, iso-C15) + fa3coa,Iso-C15:0 CoA Isopentadecanoyl-CoA → CoA + H+ + 1,2-diisopentadecanoyl-sn-glycerol 3-phosphate (13-methyl-tetradecanoyl, iso-C15) | cytosol | - | 525318.3.peg.1938 | -
DASYNI15: isopentadecanoyl-phosphatidate cytidylyltransferase | CTP + H+ + 1,2-diisopentadecanoyl-sn-glycerol 3-phosphate (13-methyl-tetradecanoyl, iso-C15) → CDP-1,2-diisopentadecanoylglycerol (13-methyl-tetradecanoyl, iso-C15) + Diphosphate | cytosol | - | 525318.3.peg.1949 | -
PGSAI15: isopentadecanoyl-CDPdiacylglycerolsn-glycerol-3-phosphate 3-phosphatidyltransferase | CDP-1,2-diisopentadecanoylglycerol (13-methyl-tetradecanoyl, iso-C15) + Glycerol 3-phosphate → CMP + H+ + Phosphatidylglycerophosphate (13-methyltetradecanoyl, iso-C15) | cytosol | - | 525318.3.peg.1887 | -
G3PATI15: isopentadecanoyl-glycerol-3-phosphate O-acyltransferase | Glycerol 3-phosphate + H+ + fa3coa,Iso-C15:0 CoA Isopentadecanoyl-CoA → 1-isopentadecanoyl-sn-glycerol 3-phosphate (13-methyl-tetradecanoyl, iso-C15) + CoA | cytosol | - | 525318.3.peg.2203 and 525318.3.peg.2219 | -
ACOAAGPATI17: isoheptadecanoyl-1-acylglycerol-3-phosphate O-acyltransferase | 1-isoheptadecanoyl-sn-glycerol 3-phosphate (15-methyl-hexadecanoyl, iso-C17) + fa11coa, Iso-C17:0 CoA Isoheptadecanoyl-CoA → CoA + 1,2-diisoheptadecanoyl-sn-glycerol 3-phosphate (15-methyl-hexadecanoyl, iso-C17) | cytosol | - | 525318.3.peg.1938 | -
DASYNI17: isoheptadecanoyl-phosphatidate cytidylyltransferase | CTP + H+ + 1,2-diisoheptadecanoyl-sn-glycerol 3-phosphate (15-methyl-hexadecanoyl, iso-C17) → CDP-1,2-diisoheptadecanoylglycerol (15-methyl-hexadecanoyl, iso-C17) + Diphosphate | cytosol | - | 525318.3.peg.1949 | -
PGSAI17: isoheptadecanoyl-CDPdiacylglycerolsn-glycerol-3-phosphate 3-phosphatidyltransferase | CDP-1,2-diisoheptadecanoylglycerol (15-methyl-hexadecanoyl, iso-C17) + Glycerol 3-phosphate → CMP + H+ + Phosphatidylglycerophosphate (15-methyl-hexadecanoyl, iso-C17) | cytosol | - | 525318.3.peg.1887 | -
G3PATI17: isoheptadecanoyl-glycerol-3-phosphate O-acyltransferase | Glycerol 3-phosphate + fa11coa, Iso-C17:0 CoA Isoheptadecanoyl-CoA → 1-isoheptadecanoyl-sn-glycerol 3-phosphate (15-methyl-hexadecanoyl, iso-C17) + CoA | cytosol | - | 525318.3.peg.2203 and 525318.3.peg.2219 | -
ACOAAGPATI16: isohexadecanoyl-1-acylglycerol-3-phosphate O-acyltransferase | 1-isohexadecanoyl-sn-glycerol 3-phosphate (14-methyl-pentadecanoyl, iso-C16) + fa6coa,Iso-C16:0 CoA Isohexadecanoyl-CoA → CoA + H+ + 1,2-diisohexadecanoyl-sn-glycerol 3-phosphate (14-methyl-pentadecanoyl, iso-C16) | cytosol | - | 525318.3.peg.1938 | -
DASYNI16: isohexadecanoyl-phosphatidate cytidylyltransferase | CTP + H+ + 1,2-diisohexadecanoyl-sn-glycerol 3-phosphate (14-methyl-pentadecanoyl, iso-C16) → CDP-1,2-diisohexadecanoylglycerol (14-methyl-pentadecanoyl, iso-C16) + Diphosphate | cytosol | - | 525318.3.peg.1949 | -
PGSAI16: isohexadecanoyl-CDPdiacylglycerolsn-glycerol-3-phosphate 3-phosphatidyltransferase | CDP-1,2-diisohexadecanoylglycerol (14-methyl-pentadecanoyl, iso-C16) + Glycerol 3-phosphate → CMP + H+ + Phosphatidylglycerophosphate (14-methylpentadecanoyl, iso-C16) | cytosol | - | 525318.3.peg.1887 | -
G3PATI16: isohexadecanoyl-glycerol-3-phosphate O-acyltransferase | Glycerol 3-phosphate + H+ + fa6coa,Iso-C16:0 CoA Isohexadecanoyl-CoA → 1-isohexadecanoyl-sn-glycerol 3-phosphate (14-methyl-pentadecanoyl, iso-C16) + CoA | cytosol | - | 525318.3.peg.2203 and 525318.3.peg.2219 | -
ACOAAGPATAI15: anteisopentadecanoyl-1-acylglycerol-3-phosphate O-acyltransferase | 1-anteisopentadecanoyl-sn-glycerol 3-phosphate (12-methyl-tetradecanoyl, anteiso-C15) + fa4coa,Anteiso-C15:0 CoA Anteisopentadecanoyl-CoA → CoA + H+ + 1,2-dianteisopentadecanoyl-sn-glycerol 3-phosphate (12-methyl-tetradecanoyl, anteiso-C15) | cytosol | - | 525318.3.peg.1938 | -
DASYNAI15: anteisopentadecanoyl-phosphatidate cytidylyltransferase | CTP + H+ + 1,2-dianteisopentadecanoyl-sn-glycerol 3-phosphate (12-methyl-tetradecanoyl, anteiso-C15) → CDP-1,2-dianteisopentadecanoylglycerol (12-methyl-tetradecanoyl, anteiso-C15) + Diphosphate | cytosol | - | 525318.3.peg.1949 | -
PGSAAI15: anteisopentadecanoyl-CDPdiacylglycerolsn-glycerol-3-phosphate 3-phosphatidyltransferase | CDP-1,2-dianteisopentadecanoylglycerol (12-methyl-tetradecanoyl, anteiso-C15) + Glycerol 3-phosphate → CMP + H+ + Phosphatidylglycerophosphate (12-methyl-tetradecanoyl, anteiso-C15) | cytosol | - | 525318.3.peg.1887 | -
G3PATAI15: anteisopentadecanoyl-glycerol-3-phosphate O-acyltransferase | fa4coa,Anteiso-C15:0 CoA Anteisopentadecanoyl-CoA + Glycerol 3-phosphate + H+ → 1-anteisopentadecanoyl-sn-glycerol 3-phosphate (12-methyl-tetradecanoyl, anteiso-C15) + CoA | cytosol | - | 525318.3.peg.2203 and 525318.3.peg.2219 | -
ACOAAGPATAI17: anteisoheptadecanoyl-1-acylglycerol-3-phosphate O-acyltransferase | 1-anteisoheptadecanoyl-sn-glycerol 3-phosphate (14-methyl-hexadecanoyl, anteiso-C17) + fa12coa,Anteiso-C17:0 CoA Anteisoheptadecanoyl-CoA → CoA + 1,2-dianteisoheptadecanoyl-sn-glycerol 3-phosphate (14-methyl-hexadecanoyl, anteiso-C17) | cytosol | - | 525318.3.peg.1938 | -
DASYNAI17: anteisoheptadecanoyl-phosphatidate cytidylyltransferase | CTP + H+ + 1,2-dianteisoheptadecanoyl-sn-glycerol 3-phosphate (14-methyl-hexadecanoyl, anteiso-C17) → CDP-1,2-dianteisoheptadecanoylglycerol (14-methyl-hexadecanoyl, anteiso-C17) + Diphosphate | cytosol | - | 525318.3.peg.1949 | -
PGSAAI17: anteisoheptadecanoyl-CDPdiacylglycerolsn-glycerol-3-phosphate 3-phosphatidyltransferase | CDP-1,2-dianteisoheptadecanoylglycerol (14-methyl-hexadecanoyl, anteiso-C17) + Glycerol 3-phosphate → CMP + H+ + Phosphatidylglycerophosphate (14-methyl-hexadecanoyl, anteiso-C17) | cytosol | - | 525318.3.peg.1887 | -
G3PATAI17: anteisoheptadecanoyl-glycerol-3-phosphate O-acyltransferase | fa12coa,Anteiso-C17:0 CoA Anteisoheptadecanoyl-CoA + Glycerol 3-phosphate → 1-anteisoheptadecanoyl-sn-glycerol 3-phosphate (14-methyl-hexadecanoyl, anteiso-C17) + CoA | cytosol | - | 525318.3.peg.2203 and 525318.3.peg.2219 | -
APAT: apolipoprotein N acyl transferase | Acetyl-CoA + H2O + 2,3,4,5-Tetrahydrodipicolinate ⇌ N Acetyl L 2 amino 6 oxopimelate + CoA | cytosol | - | 525318.3.peg.1546 | -
CLPNS140: myristoyl-cardiolipin synthase | 2 Phosphatidylglycerol (ditetradecanoyl, n-C14:0) ⇌ cardiolipin (tetratetradecanoyl, n-C14:0) + Glycerol | cytosol | - | 525318.3.peg.705 | -
CLPNS160: palmitoyl-cardiolipin synthase | 2 Phosphatidylglycerol (dihexadecanoyl, n-C16:0) ⇌ cardiolipin (tetrahexadecanoyl, n-C16:0) + Glycerol | cytosol | - | 525318.3.peg.705 | -
CLPNS180: stearoyl-cardiolipin synthase | 2 Phosphatidylglycerol (dioctadecanoyl, n-C18:0) ⇌ cardiolipin (tetraoctadecanoyl, n-C18:0) + Glycerol | cytosol | - | 525318.3.peg.705 | -
CLPNSAI15: anteisopentadecanoyl-cardiolipin synthase | 2 Phosphatidylglycerol (12-methyl-tetradecanoyl, anteiso-C15) ⇌ cardiolipin (12-methyl-tetradecanoyl, anteiso-C15) + Glycerol | cytosol | - | 525318.3.peg.705 | -
CLPNSAI17: anteisoheptadecanoyl-cardiolipin synthase | 2 Phosphatidylglycerol (14-methyl-hexadecanoyl, anteiso-C17) ⇌ cardiolipin (14-methyl-hexadecanoyl, anteiso-C17) + Glycerol | cytosol | - | 525318.3.peg.705 | -
CLPNSI14: isotetradecanoyl-cardiolipin synthase | 2 Phosphatidylglycerol (12-methyltridecanoyl, iso-C14) ⇌ cardiolipin (12-methyl-tridecanoyl, iso-C14) + Glycerol | cytosol | - | 525318.3.peg.705 | -
CLPNSI15: isopentadecanoyl-cardiolipin synthase | 2 Phosphatidylglycerol (13-methyltetradecanoyl, iso-C15) ⇌ cardiolipin (13-methyl-tetradecanoyl, iso-C15) + Glycerol | cytosol | - | 525318.3.peg.705 | -
CLPNSI16: isohexadecanoyl-cardiolipin synthase | 2 Phosphatidylglycerol (14-methylpentadecanoyl, iso-C16) ⇌ cardiolipin (14-methyl-pentadecanoyl, iso-C16) + Glycerol | cytosol | - | 525318.3.peg.705 | -
CLPNSI17: isoheptadecanoyl-cardiolipin synthase | 2 Phosphatidylglycerol (15-methyl-hexadecanoyl, iso-C17) ⇌ cardiolipin (15-methyl-hexadecanoyl, iso-C17) + Glycerol | cytosol | - | 525318.3.peg.705 | -
GLYCDx: Glycerol dehydrogenase | Glycerol + NAD+ → glycerone + H+ + NADH | cytosol | 1.1.1.6 | (525318.3.peg.1627 and 525318.3.peg.1628) or 525318.3.peg.702 | -
GLYK: Glycerol Kinase | ATP + Glycerol → ADP + Glycerol 3-phosphate + H+ | cytosol | 2.7.1.30 | 525318.3.peg.2101 or 525318.3.peg.314 | -
G3PAT120: glycerol-3-phosphate acyltransferase (C12:0) | Dodecanoyl-ACP (n-C12:0ACP) + Glycerol 3-phosphate → 1-acyl-sn-glycerol 3-phosphate(2-) + acyl carrier protein | cytosol | 2.3.1.15 | 525318.3.peg.2203 and 525318.3.peg.2219 | -
AGPAT120: 1-tetradecanoyl-sn-glycerol 3-phosphate O-acyltransferase (n-C12:0) | 1-acyl-sn-glycerol 3-phosphate(2-) + Dodecanoyl-ACP (n-C12:0ACP) → acyl carrier protein + 1,2-didodecanoyl-sn-glycerol 3-phosphate | cytosol | 2.3.1.51 | 525318.3.peg.1938 | -
DASYN120: CDP-diacylglycerol synthetase (n-C12:0) | CTP + H+ + 1,2-didodecanoyl-sn-glycerol 3-phosphate → CDP-1,2-didodecanoylglycerol + Diphosphate | cytosol | 2.7.7.41 | 525318.3.peg.1949 | -
PGSA120: Phosphatidylglycerol synthase (n-C12:0) | CDP-1,2-didodecanoylglycerol + Glycerol 3-phosphate → CMP + H+ + Phosphatidylglycerophosphate (didodecanoyl, n-C12:0) | cytosol | 2.7.8.5 | 525318.3.peg.1887 | -
LPLIPAL1A120: Lysophospholipase L1 (2-acylglycerophosphotidate, n-C12:0) | 1-acyl-sn-glycerol 3-phosphate(2-) + H2O → laurate + Glycerol 3-phosphate + H+ | cytosol | - | 525318.3.peg.2065 | -
G3PAT140: glycerol-3-phosphate acyltransferase (C14:0) | Glycerol 3-phosphate + Myristoyl-ACP (n-C14:0ACP) → 1-tetradecanoyl-sn-glycerol 3-phosphate + acyl carrier protein | cytosol | 2.3.1.15 | 525318.3.peg.2203 and 525318.3.peg.2219 | -
AGPAT140: 1-tetradecanoyl-sn-glycerol 3-phosphate O-acyltransferase (n-C14:0) | 1-tetradecanoyl-sn-glycerol 3-phosphate + Myristoyl-ACP (n-C14:0ACP) → acyl carrier protein + 1,2-ditetradecanoyl-sn-glycerol 3-phosphate | cytosol | 2.3.1.51 | 525318.3.peg.1938 | -
LPLIPAL1A140: Lysophospholipase L1 (2-acylglycerophosphotidate, n-C14:0) | 1-tetradecanoyl-sn-glycerol 3-phosphate + H2O → Glycerol 3-phosphate + H+ + tetradecanoate (n-C14:0) | cytosol | - | 525318.3.peg.2065 | -
G3PAT141: glycerol-3-phosphate acyltransferase (C14:1) | Glycerol 3-phosphate + cis-tetradec-7-enoyl-[acyl-carrier protein] (n-C14:1) → 1-tetradec-7-enoyl-sn-glycerol 3-phosphate + acyl carrier protein | cytosol | 2.3.1.15 | 525318.3.peg.2203 and 525318.3.peg.2219 | -
AGPAT141: 1-tetradec-7-enoyl-sn-glycerol 3-phosphate O-acyltransferase (n-C14:1) | 1-tetradec-7-enoyl-sn-glycerol 3-phosphate + cis-tetradec-7-enoyl-[acyl-carrier protein] (n-C14:1) → acyl carrier protein + 1,2-ditetradec-7-enoyl-sn-glycerol 3-phosphate | cytosol | 2.3.1.51 | 525318.3.peg.1938 | -
DASYN141: CDP-diacylglycerol synthetase (n-C14:1) | CTP + H+ + 1,2-ditetradec-7-enoyl-sn-glycerol 3-phosphate → CDP-1,2-ditetradec-7-enoylglycerol + Diphosphate | cytosol | 2.7.7.41 | 525318.3.peg.1949 | -
PGSA141: Phosphatidylglycerol synthase (n-C14:1) | CDP-1,2-ditetradec-7-enoylglycerol + Glycerol 3-phosphate → CMP + H+ + Phosphatidylglycerophosphate (ditetradec-7-enoyl, n-C14:1) | cytosol | - | 525318.3.peg.1887 | -
LPLIPAL1A141: Lysophospholipase L1 (2-acylglycerophosphotidate, n-C14:1) | 1-tetradec-7-enoyl-sn-glycerol 3-phosphate + H2O → Glycerol 3-phosphate + H+ + tetradecenoate (n-C14:1) | cytosol | - | 525318.3.peg.2065 | -
G3PAT160: glycerol-3-phosphate acyltransferase (C16:0) | Glycerol 3-phosphate + Palmitoyl-ACP (n-C16:0ACP) → 1-hexadecanoyl-sn-glycerol 3-phosphate + acyl carrier protein | cytosol | 2.3.1.15 | 525318.3.peg.2203 and 525318.3.peg.2219 | -
AGPAT160: 1-hexadecanoyl-sn-glycerol 3-phosphate O-acyltransferase (n-C16:0) | 1-hexadecanoyl-sn-glycerol 3-phosphate + Palmitoyl-ACP (n-C16:0ACP) → acyl carrier protein + 1,2-dihexadecanoyl-sn-glycerol 3-phosphate | cytosol | 2.3.1.51 | 525318.3.peg.1938 | -
LPLIPAL1A160: Lysophospholipase L1 (2-acylglycerophosphotidate, n-C16:0) | 1-hexadecanoyl-sn-glycerol 3-phosphate + H2O → Glycerol 3-phosphate + H+ + Hexadecanoate (n-C16:0) | cytosol | - | 525318.3.peg.2065 | -
G3PAT161: glycerol-3-phosphate acyltransferase (C16:1) | Glycerol 3-phosphate + cis-hexadec-9-enoyl-[acyl-carrier protein] (n-C16:1) → 1-hexadec-9-enoyl-sn-glycerol 3-phosphate + acyl carrier protein | cytosol | 2.3.1.15 | 525318.3.peg.2203 and 525318.3.peg.2219 | -
AGPAT161: 1-hexadec-7-enoyl-sn-glycerol 3-phosphate O-acyltransferase (n-C16:1) | 1-hexadec-9-enoyl-sn-glycerol 3-phosphate + cis-hexadec-9-enoyl-[acyl-carrier protein] (n-C16:1) → acyl carrier protein + 1,2-dihexadec-9-enoyl-sn-glycerol 3-phosphate | cytosol | 2.3.1.51 | 525318.3.peg.1938 | -
DASYN161: CDP-diacylglycerol synthetase (n-C16:1) | CTP + H+ + 1,2-dihexadec-9-enoyl-sn-glycerol 3-phosphate → CDP-1,2-dihexadec-9-enoylglycerol + Diphosphate | cytosol | 2.7.7.41 | 525318.3.peg.1949 | -
PGSA161: Phosphatidylglycerol synthase (n-C16:1) | CDP-1,2-dihexadec-9-enoylglycerol + Glycerol 3-phosphate → CMP + H+ + Phosphatidylglycerophosphate (dihexadec-9-enoyl, n-C16:1) | cytosol | 2.7.8.5 | 525318.3.peg.1887 | -
LPLIPAL1A161: Lysophospholipase L1 (2-acylglycerophosphotidate, n-C16:1) | 1-hexadec-9-enoyl-sn-glycerol 3-phosphate + H2O → Glycerol 3-phosphate + H+ + Hexadecenoate (n-C16:1) | cytosol | - | 525318.3.peg.2065 | -
G3PAT180: glycerol-3-phosphate acyltransferase (C18:0) | Glycerol 3-phosphate + Octadecanoyl-ACP (n-C18:0ACP) → 1-octadecanoyl-sn-glycerol 3-phosphate + acyl carrier protein | cytosol | 2.3.1.15 | 525318.3.peg.2203 and 525318.3.peg.2219 | -
AGPAT180: 1-octadecanoyl-sn-glycerol 3-phosphate O-acyltransferase (n-C18:0) | 1-octadecanoyl-sn-glycerol 3-phosphate + Octadecanoyl-ACP (n-C18:0ACP) → acyl carrier protein + 1,2-dioctadecanoyl-sn-glycerol 3-phosphate | cytosol | 2.3.1.51 | 525318.3.peg.1938 | -
LPLIPAL1A180: Lysophospholipase L1 (2-acylglycerophosphotidate, n-C18:0) | 1-octadecanoyl-sn-glycerol 3-phosphate + H2O → Glycerol 3-phosphate + H+ + octadecanoate (n-C18:0) | cytosol | - | 525318.3.peg.2065 | -
G3PAT181: glycerol-3-phosphate acyltransferase (C18:1) | Glycerol 3-phosphate + cis-octadec-11-enoyl-[acyl-carrier protein] (n-C18:1) → 1-octadec-11-enoyl-sn-glycerol 3-phosphate + acyl carrier protein | cytosol | 2.3.1.15 | 525318.3.peg.2203 and 525318.3.peg.2219 | -
AGPAT181: 1-octadec-7-enoyl-sn-glycerol 3-phosphate O-acyltransferase (n-C18:1) | 1-octadec-11-enoyl-sn-glycerol 3-phosphate + cis-octadec-11-enoyl-[acyl-carrier protein] (n-C18:1) → acyl carrier protein + 1,2-dioctadec-11-enoyl-sn-glycerol 3-phosphate | cytosol | 2.3.1.51 | 525318.3.peg.1938 | -
DASYN181: CDP-diacylglycerol synthetase (n-C18:1) | CTP + H+ + 1,2-dioctadec-11-enoyl-sn-glycerol 3-phosphate → CDP-1,2-dioctadec-11-enoylglycerol + Diphosphate | cytosol | 2.7.7.41 | 525318.3.peg.1949 | -
PGSA181: Phosphatidylglycerol synthase (n-C18:1) | CDP-1,2-dioctadec-11-enoylglycerol + Glycerol 3-phosphate → CMP + H+ + Phosphatidylglycerophosphate (dioctadec-11-enoyl, n-C18:1) | cytosol | 2.7.8.5 | 525318.3.peg.1887 | -
LPLIPAL1A181: Lysophospholipase L1 (2-acylglycerophosphotidate, n-C18:1) | 1-octadec-11-enoyl-sn-glycerol 3-phosphate + H2O → Glycerol 3-phosphate + H+ + octadecenoate (n-C18:1) | cytosol | - | 525318.3.peg.2065 | -
G3PCT: glycerol-3-phosphate cytidylyltransferase | CTP + Glycerol 3-phosphate + H+ → CDPglycerol + Diphosphate | cytosol | 2.7.7.39 | 525318.3.peg.1392 | -
G3PD1: Glycerol-3-Phosphate Dehydrogenase (NAD) | Glycerol 3-phosphate + NAD+ ⇌ Dihydroxyacetone phosphate + H+ + NADH | cytosol | 1.1.1.8, 1.1.1.94 | 525318.3.peg.2411 | -
G3PD2: glycerol-3-phosphate dehydrogenase (NADP) | Glycerol 3-phosphate + NADP+ ⇌ Dihydroxyacetone phosphate + H+ + NADPH | cytosol | 1.1.1.94 | 525318.3.peg.2411 | -
DAGK120: diacylglycerol kinase (n-C12:0) | 1,2-Diacyl-sn-glycerol (didodecanoyl, n-C12:0) + ATP → ADP + H+ + 1,2-didodecanoyl-sn-glycerol 3-phosphate | cytosol | - | 525318.3.peg.2054 | -
DAGK140: diacylglycerol kinase (n-C14:0) | 1,2-Diacyl-sn-glycerol (ditetradecanoyl, n-C14:0) + ATP → ADP + H+ + 1,2-ditetradecanoyl-sn-glycerol 3-phosphate | cytosol | - | 525318.3.peg.2054 | -
DAGK141: diacylglycerol kinase (n-C14:1) | 1,2-Diacyl-sn-glycerol (ditetradec-7-enoyl, n-C14:1) + ATP → ADP + H+ + 1,2-ditetradec-7-enoyl-sn-glycerol 3-phosphate | cytosol | - | 525318.3.peg.2054 | -
DAGK160: diacylglycerol kinase (n-C16:0) | 1,2-Diacyl-sn-glycerol (dihexadecanoyl, n-C16:0) + ATP → ADP + H+ + 1,2-dihexadecanoyl-sn-glycerol 3-phosphate | cytosol | 2.7.1.107 | 525318.3.peg.2054 | -
DAGK161: diacylglycerol kinase (n-C16:1) | 1,2-Diacyl-sn-glycerol (dihexadec-9-enoyl, n-C16:1) + ATP → ADP + H+ + 1,2-dihexadec-9-enoyl-sn-glycerol 3-phosphate | cytosol | - | 525318.3.peg.2054 | -
DAGK180: diacylglycerol kinase (n-C18:0) | 1,2-Diacyl-sn-glycerol (dioctadecanoyl, n-C18:0) + ATP → ADP + H+ + 1,2-dioctadecanoyl-sn-glycerol 3-phosphate | cytosol | - | 525318.3.peg.2054 | -
DAGK181: diacylglycerol kinase (n-C18:1) | 1,2-Diacyl-sn-glycerol (dioctadec-11-enoyl, n-C18:1) + ATP → ADP + H+ + 1,2-dioctadec-11-enoyl-sn-glycerol 3-phosphate | cytosol | - | 525318.3.peg.2054 | -
GPDDA1: Glycerophosphodiester Phosphodiesterase (Glycerophosphocholine) | sn-Glycero-3-phosphocholine + H2O → Choline + Glycerol 3-phosphate + H+ | cytosol | 3.1.4.2, 3.1.4.46 | 525318.3.peg.1175 or 525318.3.peg.1862 or 525318.3.peg.2257 or 525318.3.peg.933 or 525318.3.peg.938 | -
IAHDGK: anteisoheptadecanoyl-Diacylglycerol kinase | 1,2-Dianteisoheptadecanoyl-sn-glycerol + ATP → ADP + H+ + 1,2-dianteisoheptadecanoyl-sn-glycerol 3-phosphate (14-methyl-hexadecanoyl, anteiso-C17) | cytosol | - | 525318.3.peg.2054 | -
IAPDGK: anteisopentadecanoyl-Diacylglycerol kinase | 1,2-Dianteisopentadecanoyl-sn-glycerol + ATP → ADP + H+ + 1,2-dianteisopentadecanoyl-sn-glycerol 3-phosphate (12-methyl-tetradecanoyl, anteiso-C15) | cytosol | - | 525318.3.peg.2054 | -
IHDGK: isoheptadecanoyl-Diacylglycerol kinase | 1,2-Diisoheptadecanoyl-sn-glycerol + ATP → ADP + H+ + 1,2-diisoheptadecanoyl-sn-glycerol 3-phosphate (15-methyl-hexadecanoyl, iso-C17) | cytosol | - | 525318.3.peg.2054 | -
IHXDGK: isohexadecanoyl-Diacylglycerol kinase | 1,2-Diisohexadecanoyl-sn-glycerol + ATP → ADP + H+ + 1,2-diisohexadecanoyl-sn-glycerol 3-phosphate (14-methyl-pentadecanoyl, iso-C16) | cytosol | - | 525318.3.peg.2054 | -
IPDGK: isopentadecanoyl-Diacylglycerol kinase | 1,2-Diisopentadecanoyl-sn-glycerol + ATP → ADP + H+ + 1,2-diisopentadecanoyl-sn-glycerol 3-phosphate (13-methyl-tetradecanoyl, iso-C15) | cytosol | - | 525318.3.peg.2054 | -
ITDGK: isotetradecanoyl-Diacylglycerol kinase | 1,2-Diisotetradecanoyl-sn-glycerol + ATP → ADP + H+ + 1,2-diisotetradecanoyl-sn-glycerol 3-phosphate (12-methyl-tridecanoyl, iso-C14) | cytosol | - | 525318.3.peg.2054 | -
LPLIPAL1E120: Lysophospholipase L1 (2-acylglycerophosphoethanolamine, n-C12:0) | 1-Acyl-sn-glycero-3-phosphoethanolamine (n-C12:0) + H2O → laurate + sn-Glycero-3-phosphoethanolamine + H+ | cytosol | - | 525318.3.peg.2065 | -
GPDDA2: Glycerophosphodiester phosphodiesterase (Glycerophosphoethanolamine) | sn-Glycero-3-phosphoethanolamine + H2O → Ethanolamine + Glycerol 3-phosphate + H+ | cytosol | 3.1.4.2, 3.1.4.46 | 525318.3.peg.1175 or 525318.3.peg.1862 or 525318.3.peg.2257 or 525318.3.peg.933 or 525318.3.peg.938 | -
LPLIPAL1E140: Lysophospholipase L1 (2-acylglycerophosphoethanolamine, n-C14:0) | 1-Acyl-sn-glycero-3-phosphoethanolamine (n-C14:0) + H2O → sn-Glycero-3-phosphoethanolamine + H+ + tetradecanoate (n-C14:0) | cytosol | - | 525318.3.peg.2065 | -
LPLIPAL1E141: Lysophospholipase L1 (2-acylglycerophosphoethanolamine, n-C14:1) | 1-Acyl-sn-glycero-3-phosphoethanolamine (n-C14:1) + H2O → sn-Glycero-3-phosphoethanolamine + H+ + tetradecenoate (n-C14:1) | cytosol | - | 525318.3.peg.2065 | -
LPLIPAL1E160: Lysophospholipase L1 (2-acylglycerophosphoethanolamine, n-C16:0) | 1-Acyl-sn-glycero-3-phosphoethanolamine (n-C16:0) + H2O → sn-Glycero-3-phosphoethanolamine + H+ + Hexadecanoate (n-C16:0) | cytosol | - | 525318.3.peg.2065 | -
LPLIPAL1E161: Lysophospholipase L1 (2-acylglycerophosphoethanolamine, n-C16:1) | 1-Acyl-sn-glycero-3-phosphoethanolamine (n-C16:1) + H2O → sn-Glycero-3-phosphoethanolamine + H+ + Hexadecenoate (n-C16:1) | cytosol | - | 525318.3.peg.2065 | -
LPLIPAL1E180: Lysophospholipase L1 (2-acylglycerophosphoethanolamine, n-C18:0) | 1-Acyl-sn-glycero-3-phosphoethanolamine (n-C18:0) + H2O → sn-Glycero-3-phosphoethanolamine + H+ + octadecanoate (n-C18:0) | cytosol | - | 525318.3.peg.2065 | -
LPLIPAL1E181: Lysophospholipase L1 (2-acylglycerophosphoethanolamine, n-C18:1) | 1-Acyl-sn-glycero-3-phosphoethanolamine (n-C18:1) + H2O → sn-Glycero-3-phosphoethanolamine + H+ + octadecenoate (n-C18:1) | cytosol | - | 525318.3.peg.2065 | -
LPLIPAL1G120: Lysophospholipase L1 (2-acylglycerophosphoglycerol, n-C12:0) | 1-Acyl-sn-glycero-3-phosphoglycerol (n-C12:0) + H2O → laurate + Glycerophosphoglycerol + H+ | cytosol | - | 525318.3.peg.2065 | -
GPDDA4: Glycerophosphodiester phosphodiesterase (Glycerophosphoglycerol) | Glycerophosphoglycerol + H2O → Glycerol 3-phosphate + Glycerol + H+ | cytosol | 3.1.4.46 | 525318.3.peg.1175 or 525318.3.peg.1862 or 525318.3.peg.2257 or 525318.3.peg.933 or 525318.3.peg.938 | -
LPLIPAL1G140: Lysophospholipase L1 (2-acylglycerophosphoglycerol, n-C14:0) | 1-Acyl-sn-glycero-3-phosphoglycerol (n-C14:0) + H2O → Glycerophosphoglycerol + H+ + tetradecanoate (n-C14:0) | cytosol | - | 525318.3.peg.2065 | -
LPLIPAL1G141: Lysophospholipase L1 (2-acylglycerophosphoglycerol, n-C14:1) | 1-Acyl-sn-glycero-3-phosphoglycerol (n-C14:1) + H2O → Glycerophosphoglycerol + H+ + tetradecenoate (n-C14:1) | cytosol | - | 525318.3.peg.2065 | -
LPLIPAL1G160: Lysophospholipase L1 (2-acylglycerophosphoglycerol, n-C16:0) | 1-Acyl-sn-glycero-3-phosphoglycerol (n-C16:0) + H2O → Glycerophosphoglycerol + H+ + Hexadecanoate (n-C16:0) | cytosol | - | 525318.3.peg.2065 | -
LPLIPAL1G161: Lysophospholipase L1 (2-acylglycerophosphoglycerol, n-C16:1) | 1-Acyl-sn-glycero-3-phosphoglycerol (n-C16:1) + H2O → Glycerophosphoglycerol + H+ + Hexadecenoate (n-C16:1) | cytosol | - | 525318.3.peg.2065 | -
LPLIPAL1G180: Lysophospholipase L1 (2-acylglycerophosphoglycerol, n-C18:0) | 1-Acyl-sn-glycero-3-phosphoglycerol (n-C18:0) + H2O → Glycerophosphoglycerol + H+ + octadecanoate (n-C18:0) | cytosol | - | 525318.3.peg.2065 | -
LPLIPAL1G181: Lysophospholipase L1 (2-acylglycerophosphoglycerol, n-C18:1) | 1-Acyl-sn-glycero-3-phosphoglycerol (n-C18:1) + H2O → Glycerophosphoglycerol + H+ + octadecenoate (n-C18:1) | cytosol | - | 525318.3.peg.2065 | -
LPLIPAL2A120: Lysophospholipase L2 (2-acylglycerophosphotidate, n-C12:0) | 2-dodecanoyl-sn-glycerol 3-phosphate + H2O → laurate + Glycerol 3-phosphate + 2 H+ | cytosol | 3.1.1.5 | 525318.3.peg.2065 | -
LPLIPAL2A140: Lysophospholipase L2 (2-acylglycerophosphotidate, n-C14:0) | 2-tetradecanoyl-sn-glycerol 3-phosphate + H2O → Glycerol 3-phosphate + 2 H+ + tetradecanoate (n-C14:0) | cytosol | 3.1.1.5 | 525318.3.peg.2065 | -
LPLIPAL2A141: Lysophospholipase L2 (2-acylglycerophosphotidate, n-C14:1) | 2-tetradec-7-enoyl-sn-glycerol 3-phosphate + H2O → Glycerol 3-phosphate + 2 H+ + tetradecenoate (n-C14:1) | cytosol | 3.1.1.5 | 525318.3.peg.2065 | -
LPLIPAL2A160: Lysophospholipase L2 (2-acylglycerophosphotidate, n-C16:0) | 2-hexadecanoyl-sn-glycerol 3-phosphate + H2O → Glycerol 3-phosphate + 2 H+ + Hexadecanoate (n-C16:0) | cytosol | 3.1.1.5 | 525318.3.peg.2065 | -
LPLIPAL2A161: Lysophospholipase L2 (2-acylglycerophosphotidate, n-C16:1) | 2-hexadec-9-enoyl-sn-glycerol 3-phosphate + H2O → Glycerol 3-phosphate + 2 H+ + Hexadecenoate (n-C16:1) | cytosol | - | 525318.3.peg.2065 | -
LPLIPAL2A180: Lysophospholipase L2 (2-acylglycerophosphotidate, n-C18:0) | 2-octadecanoyl-sn-glycerol 3-phosphate + H2O → Glycerol 3-phosphate + 2 H+ + octadecanoate (n-C18:0) | cytosol | 3.1.1.5 | 525318.3.peg.2065 | -
LPLIPAL2A181: Lysophospholipase L2 (2-acylglycerophosphotidate, n-C18:1) | 2-octadec-11-enoyl-sn-glycerol 3-phosphate + H2O → Glycerol 3-phosphate + 2 H+ + octadecenoate (n-C18:1) | cytosol | - | 525318.3.peg.2065 | -
LPLIPAL2E120: Lysophospholipase L2 (2-acylglycerophosphoethanolamine, n-C12:0) | 2-Acyl-sn-glycero-3-phosphoethanolamine (n-C12:0) + H2O → laurate + sn-Glycero-3-phosphoethanolamine + H+ | cytosol | - | 525318.3.peg.2065 | -
LPLIPAL2E140: Lysophospholipase L2 (2-acylglycerophosphoethanolamine, n-C14:0) | 2-Acyl-sn-glycero-3-phosphoethanolamine (n-C14:0) + H2O → sn-Glycero-3-phosphoethanolamine + H+ + tetradecanoate (n-C14:0) | cytosol | - | 525318.3.peg.2065 | -
LPLIPAL2E141: Lysophospholipase L2 (2-acylglycerophosphoethanolamine, n-C14:1) | 2-Acyl-sn-glycero-3-phosphoethanolamine (n-C14:1) + H2O → sn-Glycero-3-phosphoethanolamine + H+ + tetradecenoate (n-C14:1) | cytosol | - | 525318.3.peg.2065 | -
LPLIPAL2E160: Lysophospholipase L2 (2-acylglycerophosphoethanolamine, n-C16:0) | 2-Acyl-sn-glycero-3-phosphoethanolamine (n-C16:0) + H2O → sn-Glycero-3-phosphoethanolamine + H+ + Hexadecanoate (n-C16:0) | cytosol | 3.1.1.5 | 525318.3.peg.2065 | -
LPLIPAL2E161: Lysophospholipase L2 (2-acylglycerophosphoethanolamine, n-C16:1) | 2-Acyl-sn-glycero-3-phosphoethanolamine (n-C16:1) + H2O → sn-Glycero-3-phosphoethanolamine + H+ + Hexadecenoate (n-C16:1) | cytosol | - | 525318.3.peg.2065 | -
LPLIPAL2E180: Lysophospholipase L2 (2-acylglycerophosphoethanolamine, n-C18:0) | 2-Acyl-sn-glycero-3-phosphoethanolamine (n-C18:0) + H2O → sn-Glycero-3-phosphoethanolamine + H+ + octadecanoate (n-C18:0) | cytosol | 3.1.1.5 | 525318.3.peg.2065 | -
LPLIPAL2E181: Lysophospholipase L2 (2-acylglycerophosphoethanolamine, n-C18:1) | 2-Acyl-sn-glycero-3-phosphoethanolamine (n-C18:1) + H2O → sn-Glycero-3-phosphoethanolamine + H+ + octadecenoate (n-C18:1) | cytosol | - | 525318.3.peg.2065 | -
LPLIPAL2G120: Lysophospholipase L2 (2-acylglycerophosphoglycerol, n-C12:0) | 2-Acyl-sn-glycero-3-phosphoglycerol (n-C12:0) + H2O → laurate + Glycerophosphoglycerol + H+ | cytosol | - | 525318.3.peg.2065 | -
LPLIPAL2G140: Lysophospholipase L2 (2-acylglycerophosphoglycerol, n-C14:0) | 2-Acyl-sn-glycero-3-phosphoglycerol (n-C14:0) + H2O → Glycerophosphoglycerol + H+ + tetradecanoate (n-C14:0) | cytosol | - | 525318.3.peg.2065 | -
LPLIPAL2G141: Lysophospholipase L2 (2-acylglycerophosphoglycerol, n-C14:1) | 2-Acyl-sn-glycero-3-phosphoglycerol (n-C14:1) + H2O → Glycerophosphoglycerol + H+ + tetradecenoate (n-C14:1) | cytosol | - | 525318.3.peg.2065 | -
LPLIPAL2G160: Lysophospholipase L2 (2-acylglycerophosphoglycerol, n-C16:0) | 2-Acyl-sn-glycero-3-phosphoglycerol (n-C16:0) + H2O → Glycerophosphoglycerol + H+ + Hexadecanoate (n-C16:0) | cytosol | - | 525318.3.peg.2065 | -
LPLIPAL2G161: Lysophospholipase L2 (2-acylglycerophosphoglycerol, n-C16:1) | 2-Acyl-sn-glycero-3-phosphoglycerol (n-C16:1) + H2O → Glycerophosphoglycerol + H+ + Hexadecenoate (n-C16:1) | cytosol | - | 525318.3.peg.2065 | -
LPLIPAL2G180: Lysophospholipase L2 (2-acylglycerophosphoglycerol, n-C18:0) | 2-Acyl-sn-glycero-3-phosphoglycerol (n-C18:0) + H2O → Glycerophosphoglycerol + H+ + octadecanoate (n-C18:0) | cytosol | - | 525318.3.peg.2065 | -
LPLIPAL2G181: Lysophospholipase L2 (2-acylglycerophosphoglycerol, n-C18:1) | 2-Acyl-sn-glycero-3-phosphoglycerol (n-C18:1) + H2O → Glycerophosphoglycerol + H+ + octadecenoate (n-C18:1) | cytosol | - | 525318.3.peg.2065 | -

Genes: 525318.3.peg.688, 525318.3.peg.1365, 525318.3.peg.1938, 525318.3.peg.1546, 525318.3.peg.705, 525318.3.peg.2054, 525318.3.peg.1949, 525318.3.peg.2203, 525318.3.peg.2219, 525318.3.peg.1392, 525318.3.peg.2411, 525318.3.peg.1627, 525318.3.peg.1628, 525318.3.peg.702, 525318.3.peg.2101, 525318.3.peg.314, 525318.3.peg.1175, 525318.3.peg.1862, 525318.3.peg.2257, 525318.3.peg.933, 525318.3.peg.938, 525318.3.peg.2065, 525318.3.peg.1887